AGORA2 Streptococcus pneumoniae GA13430: Pentose and glucuronate interconversions
Organism: Streptococcus pneumoniae GA13430
6 reactions and 4 genes.

reaction | equation | compartment | EC | gene rule | PMID
ABTOXy: L-arabinitol:NADP oxidoreductase | L-arabinitol + NADP+ <-> L-arabinose + H+ + NADPH | cytosol | 1.1.1.21 | CN23_RS09925 | -
ARAI: L-arabinose isomerase | L-arabinose <-> L-Ribulose | cytosol | 5.3.1.4 | - | -
DDGLK: 2-dehydro-3-deoxygluconokinase | 2-Dehydro-3-deoxy-D-gluconate + ATP -> 2-Dehydro-3-deoxy-D-gluconate 6-phosphate + ADP + H+ | cytosol | 2.7.1.178, 2.7.1.45 | CN23_RS04590 | -
RB5PE: L-ribulose-5-phosphate 3-epimerase | L-Ribulose 5-phosphate <-> L-Xylulose 5-phosphate | cytosol | 5.1.3.22, 5.-.-.- | 760770.3.1922_38.peg | -
RBP4E: L-ribulose-phosphate 4-epimerase | L-Ribulose 5-phosphate <-> D-xylulose 5-phosphate(2-) | cytosol | 5.1.3.4 | CN23_RS12860 | -
XYLI1: xylose isomerase | aldehydo-D-xylose <-> D-xylulose | cytosol | 5.3.1.5 | - | -

Genes: CN23_RS09925, CN23_RS04590, 760770.3.1922_38.peg, CN23_RS12860